One subsystem of 1965603.0 (lanl/friendlyNets), a genome-scale metabolic model of Blautia sp. An249: 13 reactions and 12 genes.
The model file names no subsystems; reactions are grouped by the subsystem or pathway that their identifiers have in BiGG, VMH, KEGG or MetaCyc, so a group may be only a fragment of its pathway.

1. acetyl-CoA:L-serine O-acetyltransferase, EC 2.3.1.30
   Acetyl-CoA + L-Serine → CoA + O-Acetyl-L-serine  (cytosol)
   Genes: WP_087219826.1

2. O3-acetyl-L-serine:hydrogen-sulfide 2-amino-2-carboxyethyltransferase, EC 2.5.1.47, 2.5.1.65
   H2S + O-Acetyl-L-serine → Acetate + L-Cysteine  (cytosol)
   Genes: WP_087219823.1

3. L-Cysteine:2-oxoglutarate aminotransferase, EC 2.6.1.1, 2.6.1.3
   2-Oxoglutarate + L-Cysteine ⇌ Mercaptopyruvate + L-Glutamate  (cytosol)
   Genes: WP_087225733.1 or WP_087226145.1

4. O-Succinyl-L-homoserine succinate-lyase (adding cysteine), EC 2.5.1.48, 4.2.99.9
   L-Cysteine + O-Succinyl-L-homoserine ⇌ (2R)-2-azaniumyl-4-{[(2R)-2-azaniumyl-2-carboxylatoethyl]sulfanyl}butanoate + Succinate + H+  (cytosol)
   Genes: WP_087219859.1 or WP_087221875.1

5. Methylthioadenosine methylthioribohydrolase, EC 3.2.2.16, 3.2.2.9
   5-Methylthioadenosine + H2O ⇌ Adenine + 5-Methylthio-D-ribose  (cytosol)
   Genes: (WP_087222252.1 or WP_087224713.1) and (WP_087222252.1 or WP_087224713.1)

6. S-Adenosyl-L-homocysteine homocysteinylribohydrolase, EC 3.2.2.9
   H2O + S-Adenosyl-homocysteine ⇌ Adenine + S-Ribosylhomocysteine  (cytosol)
   Genes: WP_087222252.1 or WP_087224713.1

7. O-acetyl-L-homoserine acetate-lyase (L-homocysteine forming)
   O-Acetyl-L-homoserine + H2S2O3 + trdrd → Acetate + H+ + Sulfite + Homocysteine + trdox  (cytosol)
   Genes: WP_087219859.1 or WP_087221875.1

8. 5-Methyltetrahydrofolate:L-homocysteine S-methyltransferase, EC 2.1.1.13
   Homocysteine + 5-Methyltetrahydrofolate ⇌ L-Methionine + Tetrahydrofolate  (cytosol)
   Genes: WP_087223635.1

9. ATP:L-methionine S-adenosyltransferase, EC 2.5.1.6
   H2O + ATP + L-Methionine → Phosphate + PPi + S-Adenosyl-L-methionine + H+  (cytosol)
   Genes: WP_087224335.1 or WP_087217957.1

10. O-acetyl-L-homoserine:hydrogen sulfide S-(3-amino-3-carboxypropyl)transferase, EC 2.5.1.49, 4.2.99.10
   H2S + O-Acetyl-L-homoserine → Acetate + Homocysteine  (cytosol)
   Genes: WP_087219859.1 or WP_087221875.1

11. Succinyl-CoA:L-homoserine O-succinyltransferase, EC 2.3.1.46
   Succinyl-CoA + L-Homoserine → CoA + O-Succinyl-L-homoserine  (cytosol)
   Genes: WP_087224059.1

12. O4-succinyl-L-homoserine:hydrogen sulfide S-(3-amino-3-carboxypropyl)transferase, EC 2.5.1.-, 2.5.1.48
   O-Succinyl-L-homoserine + H2S → Succinate + Homocysteine  (cytosol)
   Genes: WP_087219859.1 or WP_087221875.1

13. S-Adenosyl-L-homocysteine hydrolase, EC 3.3.1.1
   H2O + S-Adenosyl-homocysteine → Homocysteine + Adenosine  (cytosol)

Genes: WP_087219826.1, WP_087222252.1, WP_087224713.1, WP_087219823.1, WP_087219859.1, WP_087221875.1, WP_087224335.1, WP_087217957.1, WP_087225733.1, WP_087226145.1, WP_087223635.1, WP_087224059.1

Subsystem: Cysteine and methionine metabolism